Microbial metabolism in diverse environments - Clostridium felsineum DSM 794 (part 2 of 2)
KEGG pathway cfb01120
Organism: Clostridium felsineum DSM 794 (Prokaryotes > Bacteria > Clostridia > Clostridium)
Projected from a reference pathway through KEGG orthologs, so not all of it need apply to this organism.

Further reactions:
  (Z)-But-2-ene-1,2,3-tricarboxylate <=> (2S,3R)-3-Hydroxybutane-1,2,3-tricarboxylate. (2S,3R)-3-Hydroxybutane-1,2,3-tricarboxylate <=> (Z)-But-2-ene-1,2,3-tricarboxylate + H2O (R04425, EC 4.2.1.99). Catalysed by aconitate hydratase A / 2-methylisocitrate dehydratase: leuC.
  Acetylene <=> Ethylene. Acetylene + Reduced ferredoxin + 2 H+ + ATP + H2O <=> Ethylene + Oxidized ferredoxin + ADP + Orthophosphate (R05496, EC 1.18.6.1). Catalysed by nitrogenase molybdenum-iron protein alpha chain: nifD_2 (CLFE_043190), nifD_3 (CLFE_044680), bchN (CLFE_044760); nitrogenase iron protein NifH: nifH1_1 (CLFE_043200), nifH1_2 (CLFE_044770); nitrogenase molybdenum-iron protein beta chain: nifK_1 (CLFE_043180), nifK_2 (CLFE_044670), nifK_3 (CLFE_044750).
  Ethylene glycol <=> Glycolaldehyde. Ethylene glycol + NAD+ <=> Glycolaldehyde + NADH + H+ (R01781, EC 1.1.1.77). Catalysed by lactaldehyde reductase: fucO (CLFE_031300).
  Glycolate <=> Glyoxylate. Glycolate + NAD+ <=> Glyoxylate + NADH + H+ (R00717, EC 1.1.1.29). Catalysed by glycerate dehydrogenase: hpr.
  Pyruvate <=> Phosphoenolpyruvate. ATP + Pyruvate <=> ADP + Phosphoenolpyruvate (R00200, EC 2.7.1.40). Catalysed by pyruvate kinase: pyk_1 (CLFE_016600), pyk_2 (CLFE_039840).
  Pyruvate <=> Acetyl-CoA. Acetyl-CoA + Formate <=> CoA + Pyruvate (R00212, EC 2.3.1.54). Catalysed by formate C-acetyltransferase: pflB (CLFE_016060).
  (S)-3-Hydroxybutanoyl-CoA <=> Acetoacetyl-CoA. (S)-3-Hydroxybutanoyl-CoA + NADP+ <=> Acetoacetyl-CoA + NADPH + H+ (R01976, EC 1.1.1.157). Catalysed by 3-hydroxybutyryl-CoA dehydrogenase: mmgB, hbd.
  L-Glutamate <=> L-Glutamine. 2 L-Glutamate + NADP+ <=> L-Glutamine + 2-Oxoglutarate + NADPH + H+ (R00114, EC 1.4.1.13). Catalysed by glutamate synthase (NADPH) large chain: gltB; glutamate synthase (NADPH) small chain: gltD_1, gltD_2.
  4-Aminobutanoate <=> Succinate semialdehyde. 4-Aminobutanoate + 2-Oxoglutarate <=> Succinate semialdehyde + L-Glutamate (R01648, EC 2.6.1.19). Catalysed by 4-aminobutyrate aminotransferase: gabT_2 (CLFE_041950); 4-aminobutyrate aminotransferase / (S)-3-amino-2-methylpropionate transaminase / 5-aminovalerate transaminase: gabT_1.
  L-Glutamate <=> L-Glutamyl-tRNA(Glu). tRNA(Glu) + L-Glutamate + ATP <=> L-Glutamyl-tRNA(Glu) + Diphosphate + AMP (R05578, EC 6.1.1.17). Catalysed by glutamyl-tRNA synthetase: gltX (CLFE_016150).
  L-Glutamyl-tRNA(Glu) <=> (S)-4-Amino-5-oxopentanoate. L-Glutamyl-tRNA(Glu) + NADPH + H+ <=> (S)-4-Amino-5-oxopentanoate + tRNA(Glu) + NADP+ (R04109, EC 1.2.1.70). Catalysed by glutamyl-tRNA reductase: hemA (CLFE_000210).
  (S)-4-Amino-5-oxopentanoate <=> 5-Aminolevulinate. 5-Aminolevulinate <=> (S)-4-Amino-5-oxopentanoate (R02272, EC 5.4.3.8). Catalysed by glutamate-1-semialdehyde 2,1-aminomutase: hemL (CLFE_000170).
  5-Aminolevulinate <=> Porphobilinogen. 2 5-Aminolevulinate <=> Porphobilinogen + 2 H2O (R00036, EC 4.2.1.24). Catalysed by porphobilinogen synthase: hemB_1 (CLFE_000160), hemB_2 (CLFE_017020).
  Porphobilinogen <=> Hydroxymethylbilane. 4 Porphobilinogen + H2O <=> Hydroxymethylbilane + 4 Ammonia (R00084, EC 2.5.1.61). Catalysed by hydroxymethylbilane synthase: hemC (CLFE_000190).
  Hydroxymethylbilane <=> Uroporphyrinogen III. Hydroxymethylbilane <=> Uroporphyrinogen III + H2O (R03165, EC 4.2.1.75). Catalysed by uroporphyrinogen III methyltransferase / synthase: cysG_1 (CLFE_000180).
  Uroporphyrinogen III <=> Precorrin 2. 2 S-Adenosyl-L-methionine + Uroporphyrinogen III <=> 2 S-Adenosyl-L-homocysteine + Precorrin 2 (R03194, EC 2.1.1.107). Catalysed by uroporphyrinogen III methyltransferase / synthase: cysG_1.
  Isocitrate <=> 2-Oxoglutarate. Isocitrate + NAD+ <=> 2-Oxoglutarate + CO2 + NADH + H+ (R00709, EC 1.1.1.41). Catalysed by isocitrate dehydrogenase (NAD+): icd (CLFE_015980).
  3-Phospho-D-glycerate <=> 3-Phosphonooxypyruvate. 3-Phospho-D-glycerate + NAD+ <=> 3-Phosphonooxypyruvate + NADH + H+ (R01513, EC 1.1.1.95). Catalysed by D-3-phosphoglycerate dehydrogenase / 2-oxoglutarate reductase: CLFE_000840.
  D-Glyceraldehyde 3-phosphate <=> 3-Phospho-D-glycerate. D-Glyceraldehyde 3-phosphate + NADP+ + H2O <=> 3-Phospho-D-glycerate + NADPH + H+ (R01058, EC 1.2.1.9). Catalysed by glyceraldehyde-3-phosphate dehydrogenase (NADP+): gapN (CLFE_002280).
  Glycerone phosphate <=> Methylglyoxal. Glycerone phosphate <=> Methylglyoxal + Orthophosphate (R01016, EC 4.2.3.3). Catalysed by methylglyoxal synthase: mgsA (CLFE_025090).
  D-Fructose 6-phosphate <=> D-Erythrose 4-phosphate. D-Fructose 6-phosphate + Orthophosphate <=> Acetyl phosphate + D-Erythrose 4-phosphate + H2O (R00761, EC 4.1.2.22). Catalysed by xylulose-5-phosphate/fructose-6-phosphate phosphoketolase: xpkA (CLFE_019040).
  D-Ribose 5-phosphate <=> 5-Phospho-alpha-D-ribose 1-diphosphate. ATP + D-Ribose 5-phosphate <=> AMP + 5-Phospho-alpha-D-ribose 1-diphosphate (R01049, EC 2.7.6.1). Catalysed by ribose-phosphate pyrophosphokinase: prs_1 (CLFE_006760), prs_2 (CLFE_034830).
  D-Lysine <=> 6-Amino-2-oxohexanoate. D-Lysine + 2-Oxo acid <=> 6-Amino-2-oxohexanoate + D-Amino acid (R02851, EC 2.6.1.21). Catalysed by D-alanine transaminase: dat_2 (CLFE_035090).
  L-Serine <=> O-Acetyl-L-serine. L-Serine + Acetyl-CoA <=> O-Acetyl-L-serine + CoA (R00586, EC 2.3.1.30). Catalysed by serine O-acetyltransferase: cysE (CLFE_036840).
  Hydrogen sulfide + O-Acetyl-L-serine <=> Acetate + L-Cysteine. O-Acetyl-L-serine + Hydrogen sulfide <=> L-Cysteine + Acetate (R00897, EC 2.5.1.47). Catalysed by cysteine synthase: mccA (CLFE_015570), cysK1 (CLFE_019900).
  L-Serine <=> 5,10-Methylenetetrahydromethanopterin. L-Serine + 5,6,7,8-Tetrahydromethanopterin <=> 5,10-Methylenetetrahydromethanopterin + Glycine + H2O (R09099, EC 2.1.2.1). Catalysed by glycine hydroxymethyltransferase: glyA.
  2-Phospho-D-glycerate <=> 3-Phospho-D-glycerate (R01518, EC 5.4.2.11, 5.4.2.12). Catalysed by 2,3-bisphosphoglycerate-dependent phosphoglycerate mutase: gpmA (CLFE_012630); 2,3-bisphosphoglycerate-independent phosphoglycerate mutase: gpmI (CLFE_036560).
  alpha-D-Glucose 6-phosphate <=> beta-D-Fructose 6-phosphate (R02740, EC 5.3.1.9). Catalysed by glucose-6-phosphate isomerase: pgi.
  4-Hydroxybenzoate <=> Phenol. 4-Hydroxybenzoate <=> Phenol + CO2 (R01238, EC 4.1.1.61). Catalysed by vanillate/4-hydroxybenzoate decarboxylase subunit C: shdC (CLFE_026400); flavin prenyltransferase: ubiX (CLFE_026340); vanillate/4-hydroxybenzoate decarboxylase subunit D: bsdD (CLFE_026390).
  S-(Hydroxymethyl)glutathione <=> S-Formylglutathione. S-(Hydroxymethyl)glutathione + NAD+ <=> S-Formylglutathione + NADH + H+ (R06983, EC 1.1.1.284). Catalysed by S-(hydroxymethyl)glutathione dehydrogenase / alcohol dehydrogenase: adh_1 (CLFE_004910).
  2-Dehydro-3-deoxy-D-gluconate <=> (4S)-4,6-Dihydroxy-2,5-dioxohexanoate. 2-Dehydro-3-deoxy-D-gluconate + NAD+ <=> (4S)-4,6-Dihydroxy-2,5-dioxohexanoate + NADH + H+ (R01542, EC 1.1.1.127). Catalysed by 2-dehydro-3-deoxy-D-gluconate 5-dehydrogenase: kduD_2 (CLFE_042000).
  L-Aspartate 4-semialdehyde <=> (2S,4S)-4-Hydroxy-2,3,4,5-tetrahydrodipicolinate. L-Aspartate 4-semialdehyde + Pyruvate <=> (2S,4S)-4-Hydroxy-2,3,4,5-tetrahydrodipicolinate + H2O (R10147, EC 4.3.3.7). Catalysed by 4-hydroxy-tetrahydrodipicolinate synthase: dapA_1 (CLFE_002970), dapA_2 (CLFE_030060).
  Ammonia <=> L-Glutamine. ATP + L-Glutamate + Ammonia <=> ADP + Orthophosphate + L-Glutamine (R00253, EC 6.3.1.2). Catalysed by glutamine synthetase: glnA (CLFE_033870).
  3'-Phosphoadenylyl sulfate <=> Adenylyl sulfate. 3'-Phosphoadenylyl sulfate + H2O <=> Adenylyl sulfate + Orthophosphate (R00508, EC 3.1.3.7). Catalysed by bifunctional oligoribonuclease and PAP phosphatase NrnA: nrnA (CLFE_022880).
  O-Succinyl-L-homoserine + Hydrogen sulfide <=> L-Homocysteine + Succinate (R01288, EC 2.5.1.48). Catalysed by cystathionine gamma-synthase: mccB_2 (CLFE_041620).
  Hydrogen sulfide <=> Sulfite. Sulfite + 3 NADH + 3 H+ <=> Hydrogen sulfide + 3 NAD+ + 3 H2O (R10146). Catalysed by anaerobic sulfite reductase subunit C: asrC; anaerobic sulfite reductase subunit A: asrA; anaerobic sulfite reductase subunit B: asrB.
  Nitrogen <=> Ammonia. 16 ATP + Nitrogen + 8 Reduced ferredoxin + 8 H+ + 16 H2O <=> 16 Orthophosphate + 16 ADP + 8 Oxidized ferredoxin + 2 Ammonia + Hydrogen (R05185, EC 1.18.6.1). Catalysed by nitrogenase molybdenum-iron protein alpha chain: nifD_2, nifD_3, bchN; nitrogenase iron protein NifH: nifH1_1, nifH1_2; nitrogenase molybdenum-iron protein beta chain: nifK_1, nifK_2, nifK_3.
  D-Glucose 1-phosphate <=> UDP-glucose. UTP + D-Glucose 1-phosphate <=> Diphosphate + UDP-glucose (R00289, EC 2.7.7.9). Catalysed by UTP--glucose-1-phosphate uridylyltransferase: gtaB_1 (CLFE_019750), gtaB_2 (CLFE_028860).
  Ethanol <=> Acetaldehyde. Ethanol + NAD+ <=> Acetaldehyde + NADH + H+ (R00754, EC 1.1.1.1). Catalysed by S-(hydroxymethyl)glutathione dehydrogenase / alcohol dehydrogenase: adh_1; acetaldehyde dehydrogenase / alcohol dehydrogenase: adhE_1, adhE_2.
  D-Fructose 1-phosphate <=> Glycerone phosphate. D-Fructose 1-phosphate <=> Glycerone phosphate + D-Glyceraldehyde (R02568, EC 4.1.2.13). Catalysed by fructose-bisphosphate aldolase, class I: fda; fructose-bisphosphate aldolase, class II: fba.
  alpha-D-Glucose <=> beta-D-Glucose (R01602, EC 5.1.3.3). Catalysed by aldose 1-epimerase: mro (CLFE_009490), CLFE_019100, galM (CLFE_036730).
  beta-D-Glucose <=> beta-D-Glucose 6-phosphate. ATP + beta-D-Glucose <=> ADP + beta-D-Glucose 6-phosphate (R01600, EC 2.7.1.2). Catalysed by glucokinase: glcK (CLFE_033200).
  alpha-D-Glucose <=> alpha-D-Glucose 6-phosphate. ATP + alpha-D-Glucose <=> ADP + alpha-D-Glucose 6-phosphate (R01786, EC 2.7.1.2). Catalysed by glucokinase: glcK.
  D-Glucose 1-phosphate <=> alpha-D-Glucose 6-phosphate (R00959, EC 5.4.2.2). Catalysed by phosphoglucomutase: pgcA (CLFE_028880).
  Butanal <=> Butanoyl-CoA. Butanal + CoA + NAD+ <=> Butanoyl-CoA + NADH + H+ (R01172, EC 1.2.1.10). Catalysed by acetaldehyde dehydrogenase / alcohol dehydrogenase: adhE_1, adhE_2.
  Butanoyl-CoA <=> Crotonoyl-CoA. Butanoyl-CoA + FAD <=> FADH2 + Crotonoyl-CoA (R01175, EC 1.3.8.1). Catalysed by butyryl-CoA dehydrogenase: bcd_1 (CLFE_013000), bcd_2 (CLFE_013710).
  Benzoyl phosphate <=> Benzoate. Benzoyl phosphate + H2O <=> Benzoate + Orthophosphate (R01421, EC 3.6.1.7). Catalysed by acylphosphatase: acyP (CLFE_010850).
  D-Glucuronate <=> D-Fructuronate (R01482, EC 5.3.1.12). Catalysed by glucuronate isomerase: uxaC.
  L-Homoserine <=> O-Phospho-L-homoserine. ATP + L-Homoserine <=> ADP + O-Phospho-L-homoserine (R01771, EC 2.7.1.39). Catalysed by homoserine kinase: thrB (CLFE_017550).
  O-Phospho-L-homoserine <=> L-Threonine. O-Phospho-L-homoserine + H2O <=> L-Threonine + Orthophosphate (R01466, EC 4.2.3.1). Catalysed by threonine synthase: thrC (CLFE_016240).
  L-Threonine <=> Glycine. L-Threonine <=> Glycine + Acetaldehyde (R00751, EC 4.1.2.48). Catalysed by threonine aldolase: ltaE (CLFE_004690).
  L-Homoserine <=> L-Aspartate 4-semialdehyde. L-Homoserine + NAD+ <=> L-Aspartate 4-semialdehyde + NADH + H+ (R01773, EC 1.1.1.3). Catalysed by homoserine dehydrogenase: hom (CLFE_016230).
  L-Homoserine <=> L-Aspartate 4-semialdehyde. L-Homoserine + NADP+ <=> L-Aspartate 4-semialdehyde + NADPH + H+ (R01775, EC 1.1.1.3). Catalysed by homoserine dehydrogenase: hom.
  L-Homoserine <=> O-Succinyl-L-homoserine. Succinyl-CoA + L-Homoserine <=> CoA + O-Succinyl-L-homoserine (R01777, EC 2.3.1.46). Catalysed by homoserine O-succinyltransferase/O-acetyltransferase: metAA (CLFE_023090).
  Pectin <=> Pectate. Pectin + n H2O <=> n Methanol + Pectate (R02362, EC 3.1.1.11). Catalysed by pectinesterase: pemA_2 (CLFE_031400), pemA_3 (CLFE_031410), pemA_4 (CLFE_031440), CLFE_040590.
  Pectate <=> 4-(4-Deoxy-alpha-D-gluc-4-enuronosyl)-D-galacturonate. Pectate <=> 4-(4-Deoxy-alpha-D-gluc-4-enuronosyl)-D-galacturonate + Pectate (R02361, EC 4.2.2.9). Catalysed by pectate disaccharide-lyase: CLFE_004550.
  L-Rhamnose <=> L-Rhamnulose (R02437, EC 5.3.1.14). Catalysed by L-rhamnose isomerase: rhaA (CLFE_019180).
  L-Rhamnulose <=> L-Rhamnulose 1-phosphate. ATP + L-Rhamnulose <=> ADP + L-Rhamnulose 1-phosphate (R03014, EC 2.7.1.5). Catalysed by rhamnulokinase: rhaB (CLFE_019170).
  L-Rhamnulose 1-phosphate <=> (S)-Lactaldehyde + Glycerone phosphate. L-Rhamnulose 1-phosphate <=> Glycerone phosphate + (S)-Lactaldehyde (R02263, EC 4.1.2.19). Catalysed by rhamnulose-1-phosphate aldolase: rhaD (CLFE_019190).
  (S)-Lactate <=> Pyruvate. (S)-Lactate + NAD+ <=> Pyruvate + NADH + H+ (R00703, EC 1.1.1.27). Catalysed by L-lactate dehydrogenase: ldh_1 (CLFE_003580), ldh_2 (CLFE_043080).
  D-Mannonate <=> D-Fructuronate. D-Mannonate + NAD+ <=> D-Fructuronate + NADH + H+ (R02454, EC 1.1.1.57). Catalysed by fructuronate reductase: mtlK (CLFE_036220).
  N-Succinyl-LL-2,6-diaminoheptanedioate <=> LL-2,6-Diaminoheptanedioate. N-Succinyl-LL-2,6-diaminoheptanedioate + H2O <=> Succinate + LL-2,6-Diaminoheptanedioate (R02734, EC 3.5.1.18). Catalysed by succinyl-diaminopimelate desuccinylase: CLFE_012870.
  LL-2,6-Diaminoheptanedioate <=> meso-2,6-Diaminoheptanedioate (R02735, EC 5.1.1.7). Catalysed by diaminopimelate epimerase: dapF (CLFE_033510).
  meso-2,6-Diaminoheptanedioate <=> L-Lysine. meso-2,6-Diaminoheptanedioate <=> L-Lysine + CO2 (R00451, EC 4.1.1.20). Catalysed by diaminopimelate decarboxylase: lysA (CLFE_037600).
  D-Fructose <=> D-Fructose 1-phosphate. Protein N(pi)-phospho-L-histidine + D-Fructose <=> Protein histidine + D-Fructose 1-phosphate (R03232, EC 2.7.1.202). Catalysed by fructose PTS system EIIBC or EIIC component: fruA_1 (CLFE_043440).
  2-Carboxy-2,5-dihydro-5-oxofuran-2-acetate <=> 2-Oxo-2,3-dihydrofuran-5-acetate. 2-Carboxy-2,5-dihydro-5-oxofuran-2-acetate <=> 2-Oxo-2,3-dihydrofuran-5-acetate + CO2 (R03470, EC 4.1.1.44). Catalysed by 4-carboxymuconolactone decarboxylase: CLFE_024650, CLFE_026950.
  Butanal <=> 1-Butanol. Butanal + NADH + H+ <=> 1-Butanol + NAD+ (R03544, EC 1.1.1.-). Catalysed by butanol dehydrogenase: bdhA_1 (CLFE_005830), bdhB_1 (CLFE_005850), bdhA_2 (CLFE_035050).
  Butanal <=> 1-Butanol. Butanal + NADPH + H+ <=> 1-Butanol + NADP+ (R03545, EC 1.1.1.-). Catalysed by butanol dehydrogenase: bdhA_1, bdhB_1, bdhA_2.
  D-Allose 6-phosphate <=> D-Allulose 6-phosphate (R09030, EC 5.3.1.6). Catalysed by ribose 5-phosphate isomerase B: rpiB, ywlF.
  2,3,4,5-Tetrahydrodipicolinate <=> (2S,4S)-4-Hydroxy-2,3,4,5-tetrahydrodipicolinate. 2,3,4,5-Tetrahydrodipicolinate + NAD+ + H2O <=> (2S,4S)-4-Hydroxy-2,3,4,5-tetrahydrodipicolinate + NADH + H+ (R04198, EC 1.17.1.8). Catalysed by 4-hydroxy-tetrahydrodipicolinate reductase: dapB (CLFE_030070).
  2,3,4,5-Tetrahydrodipicolinate <=> (2S,4S)-4-Hydroxy-2,3,4,5-tetrahydrodipicolinate. 2,3,4,5-Tetrahydrodipicolinate + NADP+ + H2O <=> (2S,4S)-4-Hydroxy-2,3,4,5-tetrahydrodipicolinate + NADPH + H+ (R04199, EC 1.17.1.8). Catalysed by 4-hydroxy-tetrahydrodipicolinate reductase: dapB.
  2,3,4,5-Tetrahydrodipicolinate <=> N-Succinyl-2-L-amino-6-oxoheptanedioate. Succinyl-CoA + 2,3,4,5-Tetrahydrodipicolinate + H2O <=> CoA + N-Succinyl-2-L-amino-6-oxoheptanedioate (R04365, EC 2.3.1.117). Catalysed by 2,3,4,5-tetrahydropyridine-2,6-dicarboxylate N-succinyltransferase: dapH_6 (CLFE_030090).
  N-Succinyl-LL-2,6-diaminoheptanedioate <=> N-Succinyl-2-L-amino-6-oxoheptanedioate. N-Succinyl-LL-2,6-diaminoheptanedioate + 2-Oxoglutarate <=> N-Succinyl-2-L-amino-6-oxoheptanedioate + L-Glutamate (R04475, EC 2.6.1.17). Catalysed by acetylornithine/N-succinyldiaminopimelate aminotransferase: argD (CLFE_030160).
  trans-3-Chloro-2-propene-1-ol <=> trans-3-Chloroallyl aldehyde. trans-3-Chloro-2-propene-1-ol + NAD+ <=> trans-3-Chloroallyl aldehyde + NADH + H+ (R05233, EC 1.1.1.1). Catalysed by S-(hydroxymethyl)glutathione dehydrogenase / alcohol dehydrogenase: adh_1; acetaldehyde dehydrogenase / alcohol dehydrogenase: adhE_1, adhE_2.
  cis-3-Chloro-2-propene-1-ol <=> cis-3-Chloroallyl aldehyde. cis-3-Chloro-2-propene-1-ol + NAD+ <=> cis-3-Chloroallyl aldehyde + NADH + H+ (R05234, EC 1.1.1.1). Catalysed by S-(hydroxymethyl)glutathione dehydrogenase / alcohol dehydrogenase: adh_1; acetaldehyde dehydrogenase / alcohol dehydrogenase: adhE_1, adhE_2.
  Phenylpropanoate <=> trans-Cinnamate. Phenylpropanoate + NAD+ <=> trans-Cinnamate + NADH + H+ (R02252, EC 1.3.1.31). Catalysed by 2-enoate reductase: fldZ (CLFE_004950).
  D-Mannonate <=> 2-Dehydro-3-deoxy-D-gluconate. D-Mannonate <=> 2-Dehydro-3-deoxy-D-gluconate + H2O (R05606, EC 4.2.1.8). Catalysed by mannonate dehydratase: uxuA (CLFE_036230).
  1-Hydroxymethylnaphthalene <=> 1-Naphthaldehyde. 1-Hydroxymethylnaphthalene + NAD+ <=> 1-Naphthaldehyde + NADH + H+ (R06917, EC 1.1.1.1). Catalysed by S-(hydroxymethyl)glutathione dehydrogenase / alcohol dehydrogenase: adh_1; acetaldehyde dehydrogenase / alcohol dehydrogenase: adhE_1, adhE_2.
  (2-Naphthyl)methanol <=> 2-Naphthaldehyde. (2-Naphthyl)methanol + NAD+ <=> 2-Naphthaldehyde + NADH + H+ (R06927, EC 1.1.1.1). Catalysed by S-(hydroxymethyl)glutathione dehydrogenase / alcohol dehydrogenase: adh_1; acetaldehyde dehydrogenase / alcohol dehydrogenase: adhE_1, adhE_2.
  3-Hydroxy-5-oxohexanoate <=> 3-Hydroxy-5-oxohexanoyl-CoA. 3-Hydroxy-5-oxohexanoate + Acetyl-CoA <=> 3-Hydroxy-5-oxohexanoyl-CoA + Acetate (R07832, EC 2.8.3.8). Catalysed by acetate CoA/acetoacetate CoA-transferase alpha subunit: ctfA (CLFE_022480); acetate CoA/acetoacetate CoA-transferase beta subunit: ctfB (CLFE_022490).
  2,4-Diamino-6-nitrotoluene <=> 2,4-Diamino-6-hydroxylaminotoluene (R08034, EC 1.2.7.4). Catalysed by anaerobic carbon-monoxide dehydrogenase catalytic subunit: cooS2, cooS1.
  2,6-Dihydroxybenzoate <=> Resorcinol. 2,6-Dihydroxybenzoate <=> Resorcinol + CO2 (R11353, EC 4.1.1.103). Catalysed by gamma-resorcylate decarboxylase: CLFE_027800, CLFE_035600.

Other genes on the map:
  CLFE_004900: unsaturated pyranuronate lyase [K26933; EC 4.2.99.25]

Modules complete in this genome:
  Formaldehyde assimilation, ribulose monophosphate pathway (M00345)
  Pentose phosphate pathway, non-oxidative phase, fructose-6P => ribose-5P (M00007)
  Galacturonate degradation, bacteria, galacturonate => pyruvate + glyceraldehyde-3P (M00631)
  Phosphate acetyltransferase-acetate kinase pathway, acetyl-CoA => acetate (M00579)
  Pentose phosphate pathway, archaea, fructose-6P => ribose-5P (M00580)
  Nitrogen fixation, nitrogen => ammonia (M00175)

Related pathways:
  Glycolysis / Gluconeogenesis; Citrate cycle (TCA cycle); Pentose phosphate pathway; Fructose and mannose metabolism; Ascorbate and aldarate metabolism; Purine metabolism; Glycine, serine and threonine metabolism; Lysine biosynthesis; Lysine degradation; Tyrosine metabolism; Phenylalanine metabolism; Benzoate degradation; Inositol phosphate metabolism; Pyruvate metabolism; Chloroalkane and chloroalkene degradation; Naphthalene degradation; Aminobenzoate degradation; Glyoxylate and dicarboxylate metabolism; Methane metabolism; Carbon fixation by Calvin cycle; Other carbon fixation pathways; Vitamin B6 metabolism; Nicotinate and nicotinamide metabolism; Nitrogen metabolism; Sulfur metabolism
